One subsystem of AGORA2 Escherichia coli KTE159, a genome-scale metabolic model of Escherichia coli KTE159, version 2.01: 9 reactions and 8 genes.

1. Ferrochelatase, Cytosol
   Fe2+ + Protoporphyrin -> 2 H+ + Protoheme  (cytosol)
   Genes: A31E_RS19795

2. Heme O synthase, EC 2.5.1.-
   Farnesyl diphosphate + H2O + Protoheme -> Heme O + Diphosphate  (cytosol)
   Genes: A31E_RS20025

3. glutamate-1-semialdehyde aminotransferase, EC 5.4.3.8
   L-Glutamate 1-semialdehyde <-> 5-Amino-4-oxopentanoate  (cytosol)
   Genes: A31E_RS00290

4. Porphobilinogen Synthase, EC 4.2.1.24
   2 5-Amino-4-oxopentanoate -> 2 H2O + H+ + Porphobilinogen  (cytosol)
   Genes: A31E_RS20290

5. Hydroxymethylbilane Synthase, EC 2.5.1.61, 4.3.1.8
   H2O + 4 Porphobilinogen -> Hydroxymethylbilane + 4 Ammonium  (cytosol)
   Genes: A31E_RS03480

6. Uroporphyrinogen-Iii Synthase, EC 4.2.1.75
   Hydroxymethylbilane -> H2O + Uroporphyrinogen III  (cytosol)
   Genes: A31E_RS03485

7. Uroporphyrinogen Decarboxylase (Uroporphyrinogen Iii), EC 4.1.1.37
   4 H+ + Uroporphyrinogen III -> 4 CO2 + Coproporphyrinogen III  (cytosol)
   Genes: A31E_RS03070

8. Coproporphyrinogen Oxidase (O2 Required), EC 1.3.3.3
   Coproporphyrinogen III + 2 H+ + O2 -> 2 CO2 + 2 H2O + Protoporphyrinogen IX  (cytosol)
   Genes: A31E_RS10535

9. uroporphyrinogen decarboxylase (uroporphyrinogen I), EC 4.1.1.37
   UroporphyrinogenI + 4 H+ -> 4 CO2 + Coproporphyrinogen I  (cytosol)
   Genes: A31E_RS03070

Genes: A31E_RS10535, A31E_RS19795, A31E_RS00290, A31E_RS20025, A31E_RS03480, A31E_RS20290, A31E_RS03485, A31E_RS03070

Subsystem: Heme synthesis